Pathway: Metabolic pathways - Anabaena sp. YBS01 (part 3 of 4)
KEGG pathway ann01100
Organism: Anabaena sp. YBS01 (Prokaryotes > Bacteria > Cyanobacteriota > Anabaena)
The steps and any description are KEGG's general ones. This genome's genes are matched to them by orthology.
Only part of this genome's gene assignments is listed here.

Polyamine biosynthesis, arginine => agmatine => putrescine => spermidine (module M00133, partly present)
2) Agmatine <=> Putrescine. Agmatine + H2O <=> Putrescine + Urea (R01157, EC 3.5.3.11). Catalysed by agmatinase: EH233_20710.
3) New starting compound: S-Adenosyl-L-methionine <=> S-Adenosylmethioninamine. Reaction R00178.
4) S-Adenosylmethioninamine + Putrescine <=> Spermidine. Reaction R01920.

Acylglycerol degradation (module M00098, partly present)
1) Triacylglycerol <=> 1,2-Diacyl-sn-glycerol. Triacylglycerol + H2O <=> 1,2-Diacyl-sn-glycerol + Fatty acid (R02250, EC 3.1.1.3). Catalysed by triacylglycerol lipase: EH233_00155.
2) 1,2-Diacyl-sn-glycerol <=> 1-Acylglycerol. 1,2-Diacyl-sn-glycerol + H2O <=> 1-Acylglycerol + Fatty acid (R02687, EC 3.1.1.3). Catalysed by triacylglycerol lipase: EH233_00155.
3) 1-Acylglycerol <=> Glycerol. Reaction R01351.

Further reactions
3-Oxopropanoate <=> 3-Hydroxypropanoate. 3-Hydroxypropanoate + NADP+ <=> 3-Oxopropanoate + NADPH + H+ (R09289, EC 1.1.1.-). Catalysed by 3-hydroxy acid dehydrogenase / malonic semialdehyde reductase: EH233_18910.
2-Hydroxymuconate <=> gamma-Oxalocrotonate (R03966, EC 5.3.2.6). Catalysed by 4-oxalocrotonate tautomerase: EH233_19275.
2-Hydroxy-5-methyl-cis,cis-muconate <=> 2-Oxo-5-methyl-cis-muconate (R05389, EC 5.3.2.6). Catalysed by 4-oxalocrotonate tautomerase: EH233_19275.
L-Phenylalanine <=> trans-Cinnamate. L-Phenylalanine <=> trans-Cinnamate + Ammonia (R00697, EC 4.3.1.24). Catalysed by phenylalanine ammonia-lyase: EH233_03570.
2-Oxoglutarate + Acetyl-CoA <=> (R)-2-Hydroxybutane-1,2,4-tricarboxylate. Acetyl-CoA + H2O + 2-Oxoglutarate <=> (R)-2-Hydroxybutane-1,2,4-tricarboxylate + CoA (R00271, EC 2.3.3.14). Catalysed by homocitrate synthase NifV: nifV (EH233_02680), nifV (EH233_03410), nifV (EH233_18315).
5'-Methylthioadenosine <=> S-Methyl-5-thio-D-ribose 1-phosphate. 5'-Methylthioadenosine + Orthophosphate <=> Adenine + S-Methyl-5-thio-D-ribose 1-phosphate (R01402, EC 2.4.2.28). Catalysed by purine-nucleoside/S-methyl-5'-thioadenosine phosphorylase / adenosine deaminase: pgeF.
S-Methyl-5-thio-D-ribose 1-phosphate <=> S-Methyl-5-thio-D-ribulose 1-phosphate (R04420, EC 5.3.1.23). Catalysed by methylthioribose-1-phosphate isomerase: mtnA (EH233_28060).
Uroporphyrinogen III <=> Precorrin 2. 2 S-Adenosyl-L-methionine + Uroporphyrinogen III <=> 2 S-Adenosyl-L-homocysteine + Precorrin 2 (R03194, EC 2.1.1.107). Catalysed by uroporphyrin-III C-methyltransferase: cobA (EH233_10530); uroporphyrinogen III methyltransferase / synthase: cobA.
Cobalt-factor III <=> Cobalt-precorrin 4. S-Adenosyl-L-methionine + Cobalt-factor III + Reduced acceptor <=> S-Adenosyl-L-homocysteine + Cobalt-precorrin 4 + Acceptor (R11580, EC 2.1.1.272). Catalysed by cobalt-precorrin 5A hydrolase / cobalt-factor III methyltransferase / precorrin-3B C17-methyltransferase: cobJ (EH233_19025).
Cobalt-precorrin 4 <=> Cobalt-precorrin 5A. Cobalt-precorrin 4 + S-Adenosyl-L-methionine <=> Cobalt-precorrin 5A + S-Adenosyl-L-homocysteine (R05810, EC 2.1.1.271). Catalysed by precorrin-4/cobalt-precorrin-4 C11-methyltransferase: cobM (EH233_09655).
Cobalt-precorrin 5A <=> Cobalt-precorrin 5B. Cobalt-precorrin 5A + H2O <=> Cobalt-precorrin 5B + Acetaldehyde (R07772, EC 3.7.1.12). Catalysed by cobalt-precorrin 5A hydrolase / cobalt-factor III methyltransferase / precorrin-3B C17-methyltransferase: cobJ.
Cobalt-dihydro-precorrin 6 <=> Cobalt-precorrin 7. Cobalt-dihydro-precorrin 6 + S-Adenosyl-L-methionine <=> Cobalt-precorrin 7 + S-Adenosyl-L-homocysteine + CO2 (R07774, EC 2.1.1.196). Catalysed by cobalt-precorrin-6B (C15)-methyltransferase: cbiT (EH233_07530).
5-Phosphoribosylamine <=> 5'-Phosphoribosylglycinamide. ATP + 5-Phosphoribosylamine + Glycine <=> ADP + Orthophosphate + 5'-Phosphoribosylglycinamide (R04144, EC 6.3.4.13). Catalysed by phosphoribosylamine---glycine ligase: purD (EH233_26915).
5'-Phosphoribosyl-N-formylglycinamide <=> 2-(Formamido)-N1-(5'-phosphoribosyl)acetamidine. ATP + 5'-Phosphoribosyl-N-formylglycinamide + L-Glutamine + H2O <=> ADP + Orthophosphate + 2-(Formamido)-N1-(5'-phosphoribosyl)acetamidine + L-Glutamate (R04463, EC 6.3.5.3). Catalysed by phosphoribosylformylglycinamidine synthase subunit PurS: purS (EH233_05940); phosphoribosylformylglycinamidine synthase subunit PurQ / glutaminase: purQ (EH233_05935); phosphoribosylformylglycinamidine synthase subunit PurL: purL (EH233_11040).
Aminoimidazole ribotide <=> 5-Carboxyamino-1-(5-phospho-D-ribosyl)imidazole. ATP + Aminoimidazole ribotide + HCO3- <=> ADP + Orthophosphate + 5-Carboxyamino-1-(5-phospho-D-ribosyl)imidazole (R07404, EC 6.3.4.18). Catalysed by 5-(carboxyamino)imidazole ribonucleotide synthase: EH233_01775.
5-Carboxyamino-1-(5-phospho-D-ribosyl)imidazole <=> 1-(5-Phospho-D-ribosyl)-5-amino-4-imidazolecarboxylate (R07405, EC 5.4.99.18). Catalysed by 5-(carboxyamino)imidazole ribonucleotide mutase: purE (EH233_10375).
1-(5'-Phosphoribosyl)-5-amino-4-(N-succinocarboxamide)-imidazole <=> 1-(5'-Phosphoribosyl)-5-amino-4-imidazolecarboxamide. 1-(5'-Phosphoribosyl)-5-amino-4-(N-succinocarboxamide)-imidazole <=> Fumarate + 1-(5'-Phosphoribosyl)-5-amino-4-imidazolecarboxamide (R04559, EC 4.3.2.2). Catalysed by adenylosuccinate lyase: EH233_06185.
15-cis-Phytoene <=> 15,9'-dicis-Phytofluene. 15-cis-Phytoene + Plastoquinone <=> 15,9'-dicis-Phytofluene + Plastoquinol (R09653, EC 1.3.5.5). Catalysed by 15-cis-phytoene desaturase: pds (EH233_12195).
15,9'-dicis-Phytofluene <=> 9,15,9'-tricis-zeta-Carotene. 15,9'-dicis-Phytofluene + Plastoquinone <=> 9,15,9'-tricis-zeta-Carotene + Plastoquinol (R09654, EC 1.3.5.5). Catalysed by 15-cis-phytoene desaturase: pds.
9,9'-dicis-zeta-Carotene <=> 7,9,9'-tricis-Neurosporene. 9,9'-dicis-zeta-Carotene + Quinone <=> 7,9,9'-tricis-Neurosporene + Hydroquinone (R09656, EC 1.3.5.6). Catalysed by zeta-carotene desaturase: zds (EH233_15050).
7,9,9'-tricis-Neurosporene <=> 7,9,7',9'-tetracis-Lycopene. 7,9,9'-tricis-Neurosporene + Quinone <=> 7,9,7',9'-tetracis-Lycopene + Hydroquinone (R09658, EC 1.3.5.6). Catalysed by zeta-carotene desaturase: zds.
7,9,7',9'-tetracis-Lycopene <=> Lycopene (R07512, EC 5.2.1.13). Catalysed by prolycopene isomerase: crtH (EH233_12450).
all-trans-Phytofluene <=> all-trans-zeta-Carotene. all-trans-Phytofluene + Acceptor <=> all-trans-zeta-Carotene + Reduced acceptor (R04787, EC 1.3.5.5). Catalysed by 15-cis-phytoene desaturase: pds.
all-trans-zeta-Carotene <=> all-trans-Neurosporene. all-trans-zeta-Carotene + Reduced acceptor + Oxygen <=> all-trans-Neurosporene + 2 H2O + Acceptor (R04798, EC 1.3.5.6). Catalysed by zeta-carotene desaturase: zds.
all-trans-Neurosporene <=> Lycopene. all-trans-Neurosporene + Reduced acceptor + Oxygen <=> Lycopene + Acceptor + 2 H2O (R04800, EC 1.3.5.6). Catalysed by zeta-carotene desaturase: zds.
trans-Anhydromevalonate 5-phosphate <=> Isopentenyl phosphate. trans-Anhydromevalonate 5-phosphate <=> Isopentenyl phosphate + CO2 (R12895, EC 4.1.1.126). Catalysed by flavin prenyltransferase: EH233_20295.
(S)-2-Hydroxyglutarate <=> 2-Oxoglutarate. (S)-2-Hydroxyglutarate + Quinone <=> 2-Oxoglutarate + Hydroquinone (R12217, EC 1.1.5.13). Catalysed by (S)-2-hydroxyglutarate dehydrogenase: lhgO (EH233_20950).
Precorrin 3B <=> Precorrin 4. S-Adenosyl-L-methionine + Precorrin 3B <=> S-Adenosyl-L-homocysteine + Precorrin 4 (R05180, EC 2.1.1.131). Catalysed by cobalt-precorrin 5A hydrolase / cobalt-factor III methyltransferase / precorrin-3B C17-methyltransferase: cobJ.
Precorrin 4 <=> Precorrin 5. S-Adenosyl-L-methionine + Precorrin 4 <=> S-Adenosyl-L-homocysteine + Precorrin 5 (R05181, EC 2.1.1.133). Catalysed by precorrin-4/cobalt-precorrin-4 C11-methyltransferase: cobM.
Hydrogenobyrinate a,c diamide <=> Cob(II)yrinate a,c diamide. Hydrogenobyrinate a,c diamide + Cobalt ion + ATP + H2O <=> Cob(II)yrinate a,c diamide + Orthophosphate + ADP + H+ (R05227, EC 6.6.1.2). Catalysed by cobaltochelatase CobN: cobN (EH233_13285).
UDP-3-O-(3-hydroxytetradecanoyl)-D-glucosamine <=> UDP-2,3-bis(3-hydroxytetradecanoyl)glucosamine. UDP-3-O-(3-hydroxytetradecanoyl)-D-glucosamine + (3R)-3-Hydroxytetradecanoyl-[acyl-carrier protein] <=> UDP-2,3-bis(3-hydroxytetradecanoyl)glucosamine + Acyl-carrier protein (R04550, EC 2.3.1.191). Catalysed by UDP-3-O-[3-hydroxymyristoyl] glucosamine N-acyltransferase: lpxD (EH233_25750).
3-Hydroxyglutaryl-[acp] methyl ester <=> Enoylglutaryl-[acp] methyl ester. 3-Hydroxyglutaryl-[acp] methyl ester <=> Enoylglutaryl-[acp] methyl ester + H2O (R10117, EC 4.2.1.59). Catalysed by 3-hydroxyacyl-[acyl-carrier-protein] dehydratase: fabZ.
Enoylglutaryl-[acp] methyl ester <=> Glutaryl-[acp] methyl ester. Enoylglutaryl-[acp] methyl ester + NADPH + H+ <=> Glutaryl-[acp] methyl ester + NADP+ (R10118, EC 1.3.1.10). Catalysed by enoyl-[acyl-carrier protein] reductase I: fabI.
3-Hydroxypimeloyl-[acp] methyl ester <=> Enoylpimeloyl-[acp] methyl ester. 3-Hydroxypimeloyl-[acp] methyl ester <=> Enoylpimeloyl-[acp] methyl ester + H2O (R10121, EC 4.2.1.59). Catalysed by 3-hydroxyacyl-[acyl-carrier-protein] dehydratase: fabZ.
Enoylpimeloyl-[acp] methyl ester <=> Pimeloyl-[acyl-carrier protein] methyl ester. Enoylpimeloyl-[acp] methyl ester + NADPH + H+ <=> Pimeloyl-[acyl-carrier protein] methyl ester + NADP+ (R10122, EC 1.3.1.10). Catalysed by enoyl-[acyl-carrier protein] reductase I: fabI.
1-Deoxy-D-xylulose 5-phosphate + Iminoglycine + Thiocarboxy-[sulfur-carrier protein] <=> 2-[(2R,5Z)-2-Carboxy-4-methylthiazol-5(2H)-ylidene]ethyl phosphate. 1-Deoxy-D-xylulose 5-phosphate + Iminoglycine + Thiocarboxy-[sulfur-carrier protein] <=> 2-[(2R,5Z)-2-Carboxy-4-methylthiazol-5(2H)-ylidene]ethyl phosphate + Sulfur-carrier protein + 2 H2O (R10247, EC 2.8.1.10). Catalysed by thiazole synthase: thiO (EH233_26955).
Aminoimidazole ribotide <=> 4-Amino-2-methyl-5-(phosphooxymethyl)pyrimidine. Aminoimidazole ribotide + S-Adenosyl-L-methionine <=> 4-Amino-2-methyl-5-(phosphooxymethyl)pyrimidine + 5'-Deoxyadenosine + L-Methionine + Formate + CO (R03472, EC 4.1.99.17). Catalysed by phosphomethylpyrimidine synthase: thiC (EH233_27015).
4-Amino-2-methyl-5-(phosphooxymethyl)pyrimidine <=> 4-Amino-5-hydroxymethyl-2-methylpyrimidine diphosphate. ATP + 4-Amino-2-methyl-5-(phosphooxymethyl)pyrimidine <=> ADP + 4-Amino-5-hydroxymethyl-2-methylpyrimidine diphosphate (R04509, EC 2.7.4.7). Catalysed by hydroxymethylpyrimidine/phosphomethylpyrimidine kinase: thiD (EH233_17850).
Chorismate <=> 4-Hydroxybenzoate. 4-Hydroxybenzoate + Pyruvate <=> Chorismate (R01302, EC 4.1.3.40). Catalysed by chorismate lyase: EH233_22530.
4-Hydroxybenzoate + all-trans-Polyprenyl diphosphate <=> 4-Hydroxy-3-polyprenylbenzoate. all-trans-Polyprenyl diphosphate + 4-Hydroxybenzoate <=> 4-Hydroxy-3-polyprenylbenzoate + Diphosphate (R05000, EC 2.5.1.39). Catalysed by 4-hydroxybenzoate polyprenyltransferase: EH233_17915.
4-Hydroxy-3-polyprenylbenzoate <=> 2-Polyprenylphenol. 2-Polyprenylphenol + CO2 <=> 4-Hydroxy-3-polyprenylbenzoate (R04985, EC 4.1.1.98). Catalysed by 4-hydroxy-3-polyprenylbenzoate decarboxylase: EH233_28650; flavin prenyltransferase: EH233_20295.
2-Polyprenyl-6-methoxyphenol <=> 2-Methoxy-6-all-trans-polyprenyl-1,4-benzoquinol. 2-Polyprenyl-6-methoxyphenol + Oxygen <=> 2-Methoxy-6-all-trans-polyprenyl-1,4-benzoquinol + H2O (R12658, EC 1.14.13.-). Catalysed by 2-octaprenyl-6-methoxyphenol hydroxylase: EH233_20080.
L-Homoserine <=> O-Succinyl-L-homoserine. Succinyl-CoA + L-Homoserine <=> CoA + O-Succinyl-L-homoserine (R01777, EC 2.3.1.46). Catalysed by homoserine O-acetyltransferase/O-succinyltransferase: metX (EH233_15375).
Adenosyl cobyrinate a,c diamide <=> Adenosyl cobyrinate hexaamide. Adenosyl cobyrinate a,c diamide + 4 L-Glutamine + 4 ATP + 4 H2O <=> Adenosyl cobyrinate hexaamide + 4 L-Glutamate + 4 Orthophosphate + 4 ADP (R05225, EC 6.3.5.10). Catalysed by adenosylcobyric acid synthase: cobQ (EH233_15030).
Adenosyl cobinamide <=> Adenosyl cobinamide phosphate. Adenosyl cobinamide + ATP <=> Adenosyl cobinamide phosphate + ADP (R05221, EC 2.7.1.156). Catalysed by adenosylcobinamide kinase / adenosylcobinamide-phosphate guanylyltransferase: cobU (EH233_17555).
Adenosyl cobinamide <=> Adenosyl cobinamide phosphate. Adenosyl cobinamide + GTP <=> Adenosyl cobinamide phosphate + GDP (R06558, EC 2.7.1.156). Catalysed by adenosylcobinamide kinase / adenosylcobinamide-phosphate guanylyltransferase: cobU.
Adenosyl cobinamide phosphate <=> Adenosine-GDP-cobinamide. Adenosyl cobinamide phosphate + GTP <=> Adenosine-GDP-cobinamide + Diphosphate (R05222, EC 2.7.7.62). Catalysed by adenosylcobinamide kinase / adenosylcobinamide-phosphate guanylyltransferase: cobU.
Oxaloacetate + Propanoyl-CoA <=> 2-Methylcitrate. 2-Methylcitrate + CoA <=> Propanoyl-CoA + Oxaloacetate + H2O (R00931, EC 2.3.3.5). Catalysed by 2-methylcitrate synthase: EH233_26330.
(Z)-But-2-ene-1,2,3-tricarboxylate <=> (2S,3R)-3-Hydroxybutane-1,2,3-tricarboxylate. (2S,3R)-3-Hydroxybutane-1,2,3-tricarboxylate <=> (Z)-But-2-ene-1,2,3-tricarboxylate + H2O (R04425, EC 4.2.1.99). Catalysed by aconitate hydratase 2 / 2-methylisocitrate dehydratase: acnB.
D-Mannose 1-phosphate <=> GDP-mannose. GTP + D-Mannose 1-phosphate <=> Diphosphate + GDP-mannose (R00885, EC 2.7.7.13). Catalysed by mannose-1-phosphate guanylyltransferase: EH233_11360.
Indoleglycerol phosphate <=> Indole. Indoleglycerol phosphate <=> Indole + D-Glyceraldehyde 3-phosphate (R02340, EC 4.2.1.20). Catalysed by tryptophan synthase beta chain: trpB.
3-Methyl-2-oxobutanoic acid <=> 2-Dehydropantoate. 5,10-Methylenetetrahydrofolate + 3-Methyl-2-oxobutanoic acid + H2O <=> Tetrahydrofolate + 2-Dehydropantoate (R01226, EC 2.1.2.11). Catalysed by 3-methyl-2-oxobutanoate hydroxymethyltransferase: panB (EH233_03165).
D-4'-Phosphopantothenate <=> (R)-4'-Phosphopantothenoyl-L-cysteine. CTP + D-4'-Phosphopantothenate + L-Cysteine <=> CMP + Diphosphate + (R)-4'-Phosphopantothenoyl-L-cysteine (R04231, EC 6.3.2.5). Catalysed by phosphopantothenoylcysteine decarboxylase / phosphopantothenate---cysteine ligase: coaBC (EH233_20400).
(R)-4'-Phosphopantothenoyl-L-cysteine <=> Pantetheine 4'-phosphate. (R)-4'-Phosphopantothenoyl-L-cysteine <=> Pantetheine 4'-phosphate + CO2 (R03269, EC 4.1.1.36). Catalysed by phosphopantothenoylcysteine decarboxylase / phosphopantothenate---cysteine ligase: coaBC.
Nitrogen <=> Ammonia. 16 ATP + Nitrogen + 8 Reduced ferredoxin + 8 H+ + 16 H2O <=> 16 Orthophosphate + 16 ADP + 8 Oxidized ferredoxin + 2 Ammonia + Hydrogen (R05185, EC 1.18.6.1). Catalysed by nitrogenase molybdenum-iron protein alpha chain: nifD (EH233_01455), nifD (EH233_03210); nitrogenase iron protein NifH: nifH (EH233_01450), nifH (EH233_03205), nifH (EH233_03825), nifH (EH233_18250), nifH (EH233_18290); nitrogenase molybdenum-iron protein beta chain: nifK (EH233_01460), nifK (EH233_03275).
Nitrogen <=> Ammonia. 12 Reduced ferredoxin + 12 H+ + Nitrogen + 40 ATP + 40 H2O <=> 12 Oxidized ferredoxin + 3 Hydrogen + 2 Ammonia + 40 ADP + 40 Orthophosphate (R12084, EC 1.18.6.2). Catalysed by vanadium-dependent nitrogenase alpha chain: vnfD (EH233_18390); vanadium-dependent nitrogenase beta chain: vnfK (EH233_18385).
Phosphoenolpyruvate + D-Erythrose 4-phosphate <=> 2-Dehydro-3-deoxy-D-arabino-heptonate 7-phosphate. Phosphoenolpyruvate + D-Erythrose 4-phosphate + H2O <=> 2-Dehydro-3-deoxy-D-arabino-heptonate 7-phosphate + Orthophosphate (R01826, EC 2.5.1.54). Catalysed by 3-deoxy-7-phosphoheptulonate synthase: aroF (EH233_03065), aroF (EH233_03530), aroF (EH233_18605).
3-Dehydroquinate <=> 3-Dehydroshikimate. 3-Dehydroquinate <=> 3-Dehydroshikimate + H2O (R03084, EC 4.2.1.10). Catalysed by 3-dehydroquinate dehydratase II: aroQ (EH233_06885).
Shikimate 3-phosphate <=> 5-O-(1-Carboxyvinyl)-3-phosphoshikimate. Phosphoenolpyruvate + Shikimate 3-phosphate <=> Orthophosphate + 5-O-(1-Carboxyvinyl)-3-phosphoshikimate (R03460, EC 2.5.1.19). Catalysed by 3-phosphoshikimate 1-carboxyvinyltransferase: aroA (EH233_15850).
Acetate <=> Acetyl-CoA. ATP + Acetate + CoA <=> AMP + Diphosphate + Acetyl-CoA (R00235, EC 6.2.1.1). Catalysed by acetyl-CoA synthetase: acs (EH233_19980).
Pyridoxine phosphate <=> Pyridoxal phosphate. Pyridoxine phosphate + Oxygen <=> Hydrogen peroxide + Pyridoxal phosphate (R00278, EC 1.4.3.5). Catalysed by pyridoxamine 5'-phosphate oxidase: pdxH (EH233_20260).
2-Dehydro-3-deoxy-6-phospho-D-gluconate <=> D-Glyceraldehyde 3-phosphate + Pyruvate (R05605, EC 4.1.2.14). Catalysed by 2-dehydro-3-deoxyphosphogluconate aldolase / (4S)-4-hydroxy-2-oxoglutarate aldolase: EH233_09915.
Thiamin monophosphate <=> Thiamine. Thiamin monophosphate + H2O <=> Thiamine + Orthophosphate (R02135, EC 3.1.3.100). Catalysed by ribosome biogenesis GTPase / thiamine phosphate phosphatase: rsgA (EH233_06070).
2-trans,6-trans-Farnesal <=> Farnesoic acid. 2-trans,6-trans-Farnesal + NAD+ + H2O <=> Farnesoic acid + NADH + H+ (R08146, EC 1.2.1.3). Catalysed by aldehyde dehydrogenase (NAD+): EH233_11150.
N-Carbamoyl-L-aspartate <=> (S)-Dihydroorotate. (S)-Dihydroorotate + H2O <=> N-Carbamoyl-L-aspartate (R01993, EC 3.5.2.3). Catalysed by dihydroorotase: EH233_20745.
5-Amino-6-(1-D-ribitylamino)uracil <=> 5-Amino-5-(4-hydroxybenzyl)-6-(D-ribitylimino)-5,6-dihydrouracil. 5-Amino-6-(1-D-ribitylamino)uracil + L-Tyrosine + S-Adenosyl-L-methionine <=> 5-Amino-5-(4-hydroxybenzyl)-6-(D-ribitylimino)-5,6-dihydrouracil + Iminoglycine + L-Methionine + 5'-Deoxyadenosine (R12161, EC 2.5.1.147). Catalysed by 5-amino-6-(D-ribitylamino)uracil---L-tyrosine 4-hydroxyphenyl transferase: cofH (EH233_04440).
5-Amino-5-(4-hydroxybenzyl)-6-(D-ribitylimino)-5,6-dihydrouracil <=> 7,8-Didemethyl-8-hydroxy-5-deazariboflavin. 5-Amino-5-(4-hydroxybenzyl)-6-(D-ribitylimino)-5,6-dihydrouracil + S-Adenosyl-L-methionine <=> 7,8-Didemethyl-8-hydroxy-5-deazariboflavin + Ammonia + L-Methionine + 5'-Deoxyadenosine (R12162, EC 4.3.1.32). Catalysed by 7,8-didemethyl-8-hydroxy-5-deazariboflavin synthase: cofG (EH233_29075).
L-Threonine <=> 2-Oxobutanoate. L-Threonine <=> 2-Oxobutanoate + Ammonia (R00996, EC 4.3.1.19). Catalysed by threonine dehydratase: ilvA (EH233_04950).
dUMP <=> dTMP. 5,10-Methylenetetrahydrofolate + dUMP + NADPH + H+ <=> Tetrahydrofolate + dTMP + NADP+ (R06613, EC 2.1.1.148). Catalysed by thymidylate synthase (FAD): thyX (EH233_10560).
dTDP <=> dTTP. ATP + dTDP <=> ADP + dTTP (R02093, EC 2.7.4.6). Catalysed by nucleoside-diphosphate kinase: EH233_11370.
(2R)-O-Phospho-3-sulfolactate <=> (2R)-3-Sulfolactate. (2R)-O-Phospho-3-sulfolactate + H2O <=> (2R)-3-Sulfolactate + Orthophosphate (R05789, EC 3.1.3.71). Catalysed by 2-phosphosulfolactate phosphatase: EH233_22290.
(2R)-3-Sulfolactate <=> 3-Sulfopyruvate. (2R)-3-Sulfolactate + NAD+ <=> 3-Sulfopyruvate + NADH + H+ (R07136, EC 1.1.1.37). Catalysed by malate dehydrogenase: mdh.
L-Aspartate 4-semialdehyde <=> L-2,4-Diaminobutanoate. L-Glutamate + L-Aspartate 4-semialdehyde <=> 2-Oxoglutarate + L-2,4-Diaminobutanoate (R06977, EC 2.6.1.76). Catalysed by diaminobutyrate-2-oxoglutarate transaminase: EH233_25875.
3-(4-Hydroxyphenyl)pyruvate <=> Homogentisate. 3-(4-Hydroxyphenyl)pyruvate + Oxygen <=> Homogentisate + CO2 (R02521, EC 1.13.11.27). Catalysed by 4-hydroxyphenylpyruvate dioxygenase: hppD (EH233_26690).
O-Phospho-L-homoserine <=> L-Threonine. O-Phospho-L-homoserine + H2O <=> L-Threonine + Orthophosphate (R01466, EC 4.2.3.1). Catalysed by threonine synthase: EH233_00620.
GTP <=> (8S)-3',8-Cyclo-7,8-dihydroguanosine 5'-triphosphate. GTP + S-Adenosyl-L-methionine + Reduced acceptor <=> (8S)-3',8-Cyclo-7,8-dihydroguanosine 5'-triphosphate + 5'-Deoxyadenosine + L-Methionine + Acceptor (R09394, EC 4.1.99.22). Catalysed by GTP 3',8-cyclase: moaA (EH233_07595).
(8S)-3',8-Cyclo-7,8-dihydroguanosine 5'-triphosphate <=> Precursor Z. (8S)-3',8-Cyclo-7,8-dihydroguanosine 5'-triphosphate + H2O <=> Precursor Z + Diphosphate (R11372, EC 4.6.1.17). Catalysed by cyclic pyranopterin monophosphate synthase: moaC (EH233_06245).
Molybdopterin <=> Adenylated molybdopterin. ATP + Molybdopterin <=> Diphosphate + Adenylated molybdopterin (R09726, EC 2.7.7.75). Catalysed by molybdopterin adenylyltransferase: EH233_25670.
L-Serine <=> Pyruvate. L-Serine <=> Pyruvate + Ammonia (R00220, EC 4.3.1.19). Catalysed by threonine dehydratase: ilvA.
3-Aminopropanal <=> beta-Alanine. 3-Aminopropanal + NAD+ + H2O <=> beta-Alanine + NADH + H+ (R00904, EC 1.2.1.3). Catalysed by aldehyde dehydrogenase (NAD+): EH233_11150.
8-Amino-7-(carboxyamino)nonanoate <=> Dethiobiotin. 8-Amino-7-(carboxyamino)nonanoate + ATP <=> Dethiobiotin + ADP + Orthophosphate (R12934, EC 6.3.3.3). Catalysed by dethiobiotin synthetase: bioD.
D-Glucose 1-phosphate <=> CDP-glucose. CTP + D-Glucose 1-phosphate <=> Diphosphate + CDP-glucose (R00956, EC 2.7.7.33). Catalysed by glucose-1-phosphate cytidylyltransferase: rfbF (EH233_20955).
L-Histidine <=> Hercynine. L-Histidine + 3 S-Adenosyl-L-methionine + H+ <=> Hercynine + 3 S-Adenosyl-L-homocysteine (R01169, EC 2.1.1.44). Catalysed by L-histidine Nalpha-methyltransferase: egtD (EH233_01630).
S-Adenosyl-L-methionine <=> S-Adenosyl-L-homocysteine. S-Adenosyl-L-methionine + DNA cytosine <=> S-Adenosyl-L-homocysteine + 5-Methylcytosine in DNA (R04858, EC 2.1.1.37). Catalysed by DNA (cytosine-5)-methyltransferase 1: EH233_14520.
UDP <=> UTP. ATP + UDP <=> ADP + UTP (R00156, EC 2.7.4.6). Catalysed by nucleoside-diphosphate kinase: EH233_11370.
CTP <=> CDP. ATP + CDP <=> ADP + CTP (R00570, EC 2.7.4.6). Catalysed by nucleoside-diphosphate kinase: EH233_11370.
N4-Acetylaminobutanal <=> 4-Acetamidobutanoate. N4-Acetylaminobutanal + NAD+ + H2O <=> 4-Acetamidobutanoate + NADH + H+ (R05050, EC 1.2.1.3). Catalysed by aldehyde dehydrogenase (NAD+): EH233_11150.
UDP-alpha-D-galactose <=> UDP-glucose. UDP-glucose <=> UDP-alpha-D-galactose (R00291, EC 5.1.3.2). Catalysed by UDP-glucose 4-epimerase: galE (EH233_09595), galE (EH233_19910).
1-Acyl-sn-glycerol 3-phosphate <=> Phosphatidate. Phosphatidate + CoA <=> 1-Acyl-sn-glycerol 3-phosphate + Acyl-CoA (R02241, EC 2.3.1.51). Catalysed by 1-acyl-sn-glycerol-3-phosphate acyltransferase: EH233_14350.
2,5-Dioxopentanoate <=> 2-Oxoglutarate. 2,5-Dioxopentanoate + NADP+ + H2O <=> 2-Oxoglutarate + NADPH + H+ (R00264, EC 1.2.1.3). Catalysed by aldehyde dehydrogenase (NAD+): EH233_11150.
4-Amino-5-hydroxymethyl-2-methylpyrimidine <=> 4-Amino-2-methyl-5-(phosphooxymethyl)pyrimidine. ATP + 4-Amino-5-hydroxymethyl-2-methylpyrimidine <=> ADP + 4-Amino-2-methyl-5-(phosphooxymethyl)pyrimidine (R03471, EC 2.7.1.49). Catalysed by hydroxymethylpyrimidine/phosphomethylpyrimidine kinase: thiD.
beta-Carotene <=> Echinenone. beta-Carotene + 2 Reduced acceptor + 2 Oxygen <=> Echinenone + 2 Acceptor + 3 H2O (R05345, EC 1.14.99.63). Catalysed by beta-carotene/zeaxanthin 4-ketolase: EH233_18150.
Echinenone <=> Canthaxanthin. Echinenone + 2 Reduced acceptor + 2 Oxygen <=> Canthaxanthin + 2 Acceptor + 3 H2O (R07563, EC 1.14.99.63). Catalysed by beta-carotene/zeaxanthin 4-ketolase: EH233_18150.
L-Arogenate <=> L-Phenylalanine. L-Arogenate <=> L-Phenylalanine + H2O + CO2 (R00691, EC 4.2.1.51). Catalysed by prephenate dehydratase: pheA.
gamma-L-Glutamyl-L-cysteine <=> Glutathione. ATP + gamma-L-Glutamyl-L-cysteine + Glycine <=> ADP + Orthophosphate + Glutathione (R00497, EC 6.3.2.3). Catalysed by glutathione synthase: gshB (EH233_07625).
Starch <=> D-Glucose 1-phosphate. Starch + Orthophosphate <=> Amylose + D-Glucose 1-phosphate (R02111, EC 2.4.1.1). Catalysed by 4-alpha-glucanotransferase: malQ (EH233_07555).
2-Methyl-6-solanyl-1,4-benzoquinol <=> Plastoquinol-9. S-Adenosyl-L-methionine + 2-Methyl-6-solanyl-1,4-benzoquinol <=> S-Adenosyl-L-homocysteine + Plastoquinol-9 (R10709, EC 2.1.1.295). Catalysed by MPBQ/MSBQ methyltransferase: EH233_21115.
Ubiquinone + NADH + H+ => Ubiquinol + NAD+. Ubiquinone + NADH + H+ + 4 H+ <=> Ubiquinol + NAD+ + 4 H+ (R11945, EC 7.1.1.2). Catalysed by NAD(P)H-quinone oxidoreductase subunit 4: EH233_03840; NAD(P)H-quinone oxidoreductase subunit 4L: nuoK (EH233_26310); NAD(P)H-quinone oxidoreductase subunit 5: EH233_03845, EH233_08965; NAD(P)H-quinone oxidoreductase subunit I: ndhI (EH233_26320); NAD(P)H-quinone oxidoreductase subunit L: EH233_08005.
Plastoquinol + Oxidized plastocyanin => Plastoquinone + Reduced plastocyanin. Plastoquinol + 2 Oxidized plastocyanin + 2 H+ <=> Plastoquinone + 2 Reduced plastocyanin + 4 H+ (R03817, EC 7.1.1.6). Catalysed by cytochrome b6-f complex iron-sulfur subunit: EH233_13980.
Plastoquinone + H2O => Plastoquinol + Oxygen. 2 H2O + 2 Plastoquinone + 4 hn <=> Oxygen + 2 Plastoquinol (R09503, EC 1.10.3.9). Catalysed by photosystem II P680 reaction center D2 protein: psbD (EH233_29230).
Reduced plastocyanin + Oxidized ferredoxin => Oxidized plastocyanin + Reduced ferredoxin. Reduced plastocyanin + Oxidized ferredoxin + hn <=> Oxidized plastocyanin + Reduced ferredoxin (R09542, EC 1.97.1.12). Catalysed by photosystem I P700 chlorophyll a apoprotein A1: psaA (EH233_10130); photosystem I P700 chlorophyll a apoprotein A2: psaB (EH233_07405), psaB (EH233_10125); photosystem I iron-sulfur center: psaC (EH233_11690).
2-Oxoadipate <=> Glutaryl-CoA. 2-Oxoadipate + CoA + NAD+ <=> Glutaryl-CoA + CO2 + NADH + H+ (R01933, EC 1.2.1.-). Catalysed by dihydrolipoyl dehydrogenase: lpdA.
(3R)-3-Hydroxyoctadecanoyl-[acyl-carrier protein] <=> (2E)-Octadecenoyl-[acp]. (3R)-3-Hydroxyoctadecanoyl-[acyl-carrier protein] <=> (2E)-Octadecenoyl-[acp] + H2O (R07764, EC 2.3.1.-, 4.2.1.-). Catalysed by 3-hydroxyacyl-[acyl-carrier-protein] dehydratase: fabZ.
(2E)-Octadecenoyl-[acp] <=> Octadecanoyl-[acyl-carrier protein]. (2E)-Octadecenoyl-[acp] + NADH + H+ <=> Octadecanoyl-[acyl-carrier protein] + NAD+ (R07765, EC 1.3.1.9). Catalysed by enoyl-[acyl-carrier protein] reductase I: fabI.
Octanoic acid <=> [Lipoyl-carrier protein E2]-N6-octanoyl-L-lysine. ATP + Octanoic acid + Lipoyl-carrier protein E2 <=> [Lipoyl-carrier protein E2]-N6-octanoyl-L-lysine + AMP + Diphosphate (R12429, EC 6.3.1.20). Catalysed by lipoate---protein ligase: EH233_23510.
Retinol <=> Retinal. Retinol + NAD+ <=> Retinal + NADH + H+ (R02124, EC 1.1.1.1). Catalysed by alcohol dehydrogenase, propanol-preferring: EH233_03805.
Zeaxanthin <=> Adonixanthin. Zeaxanthin + 2 Reduced acceptor + 2 Oxygen <=> Adonixanthin + 2 Acceptor + 3 H2O (R07571, EC 1.14.99.64). Catalysed by beta-carotene/zeaxanthin 4-ketolase: EH233_18150.
Adonixanthin <=> Astaxanthin. Adonixanthin + 2 Reduced acceptor + 2 Oxygen <=> Astaxanthin + 2 Acceptor + 3 H2O (R07573, EC 1.14.99.64). Catalysed by beta-carotene/zeaxanthin 4-ketolase: EH233_18150.
CoA <=> Acyl-carrier protein. CoA + Apo-[acyl-carrier protein] <=> Adenosine 3',5'-bisphosphate + Acyl-carrier protein (R01625, EC 2.7.8.-). Catalysed by 4'-phosphopantetheinyl transferase: EH233_07245.
L-Glutamate <=> L-Glutamine. L-Glutamine + H2O <=> L-Glutamate + Ammonia (R00256, EC 3.5.1.2, 6.3.5.5). Catalysed by glutaminase: EH233_02540, EH233_09925; carbamoyl-phosphate synthase large subunit: carB; carbamoyl-phosphate synthase small subunit: carA; phosphoribosylformylglycinamidine synthase subunit PurQ / glutaminase: purQ.
L-Glutamate <=> (S)-1-Pyrroline-5-carboxylate. (S)-1-Pyrroline-5-carboxylate + NAD+ + 2 H2O <=> L-Glutamate + NADH + H+ (R00707, EC 1.2.1.88). Catalysed by RHH-type transcriptional regulator, proline utilization regulon repressor / proline dehydrogenase / delta 1-pyrroline-5-carboxylate dehydrogenase: pruA.
L-erythro-4-Hydroxyglutamate <=> L-1-Pyrroline-3-hydroxy-5-carboxylate. L-1-Pyrroline-3-hydroxy-5-carboxylate + NAD+ + 2 H2O <=> L-erythro-4-Hydroxyglutamate + NADH + H+ (R04444, EC 1.2.1.88). Catalysed by RHH-type transcriptional regulator, proline utilization regulon repressor / proline dehydrogenase / delta 1-pyrroline-5-carboxylate dehydrogenase: pruA.
L-erythro-4-Hydroxyglutamate <=> L-1-Pyrroline-3-hydroxy-5-carboxylate. L-1-Pyrroline-3-hydroxy-5-carboxylate + NADP+ + 2 H2O <=> L-erythro-4-Hydroxyglutamate + NADPH + H+ (R04445, EC 1.2.1.88). Catalysed by RHH-type transcriptional regulator, proline utilization regulon repressor / proline dehydrogenase / delta 1-pyrroline-5-carboxylate dehydrogenase: pruA.
L-erythro-4-Hydroxyglutamate <=> L-4-Hydroxyglutamate semialdehyde. L-erythro-4-Hydroxyglutamate + NADH + H+ <=> L-4-Hydroxyglutamate semialdehyde + NAD+ + H2O (R05051, EC 1.2.1.88). Catalysed by RHH-type transcriptional regulator, proline utilization regulon repressor / proline dehydrogenase / delta 1-pyrroline-5-carboxylate dehydrogenase: pruA.
Glyoxylate <=> Glycolate. Glycolate + Acceptor <=> Glyoxylate + Reduced acceptor (R00476, EC 1.1.99.14). Catalysed by glycolate dehydrogenase FAD-linked subunit: glcD; glycolate dehydrogenase FAD-binding subunit: EH233_14070; glycolate dehydrogenase iron-sulfur subunit: EH233_14065.
L-Serine + Glyoxylate <=> Glycine + Hydroxypyruvate. L-Serine + Pyruvate <=> Hydroxypyruvate + L-Alanine (R00585, EC 2.6.1.51). Catalysed by alanine-glyoxylate transaminase / serine-glyoxylate transaminase / serine-pyruvate transaminase: EH233_00055.
L-Aspartate <=> N-Acetyl-L-aspartate. N-Acetyl-L-aspartate + H2O <=> Acetate + L-Aspartate (R00488, EC 3.5.1.15). Catalysed by aspartoacylase: EH233_24070.
Acetate <=> Acetyl adenylate. ATP + Acetate <=> Diphosphate + Acetyl adenylate (R00316, EC 6.2.1.1). Catalysed by acetyl-CoA synthetase: acs.
Acetyl adenylate <=> Acetyl-CoA. Acetyl adenylate + CoA <=> AMP + Acetyl-CoA (R00236, EC 6.2.1.1). Catalysed by acetyl-CoA synthetase: acs.
Acetaldehyde <=> Acetate. Acetaldehyde + NAD+ + H2O <=> Acetate + NADH + H+ (R00710, EC 1.2.1.3). Catalysed by aldehyde dehydrogenase (NAD+): EH233_11150.
Phosphoenolpyruvate <=> Pyruvate. Nucleoside triphosphate + Pyruvate <=> NDP + Phosphoenolpyruvate (R02320, EC 2.7.1.40). Catalysed by pyruvate kinase: pyk.
Oxaloacetate <=> L-Aspartate. L-Aspartate + H2O + Oxygen <=> Oxaloacetate + Ammonia + Hydrogen peroxide (R00357, EC 1.4.3.16). Catalysed by L-aspartate oxidase: nadB.
2-Oxoglutarate <=> Succinyl-CoA. 2-Oxoglutarate + CoA + NAD+ <=> Succinyl-CoA + CO2 + NADH + H+ (R08549, EC 1.2.1.105). Catalysed by dihydrolipoyl dehydrogenase: lpdA.
D-Glutamate <=> D-Glutamine. D-Glutamine + H2O <=> D-Glutamate + Ammonia (R01579, EC 3.5.1.2). Catalysed by glutaminase: EH233_02540, EH233_09925; phosphoribosylformylglycinamidine synthase subunit PurQ / glutaminase: purQ.
(S)-Methylmalonate semialdehyde <=> Methylmalonate. (S)-Methylmalonate semialdehyde + NAD+ + H2O <=> Methylmalonate + NADH + H+ (R03869, EC 1.2.1.3). Catalysed by aldehyde dehydrogenase (NAD+): EH233_11150.
Phenylpyruvate <=> 2-Hydroxyphenylacetate. Phenylpyruvate + Oxygen <=> 2-Hydroxyphenylacetate + CO2 (R01372, EC 1.13.11.27). Catalysed by 4-hydroxyphenylpyruvate dioxygenase: hppD.
(S)-4-Hydroxymandelate <=> 4-Hydroxyphenylglyoxylate. (S)-4-Hydroxymandelate + Oxygen <=> 4-Hydroxyphenylglyoxylate + Hydrogen peroxide (R06633, EC 1.1.3.46). Catalysed by 4-hydroxymandelate oxidase: EH233_27075.
Itaconate <=> Itaconyl-CoA. ATP + Itaconate + CoA <=> ADP + Orthophosphate + Itaconyl-CoA (R02404, EC 6.2.1.5). Catalysed by succinyl-CoA synthetase alpha subunit: EH233_24065; succinyl-CoA synthetase beta subunit: EH233_24060.
GDP <=> GTP. GTP + Pyruvate <=> GDP + Phosphoenolpyruvate (R00430, EC 2.7.1.40). Catalysed by pyruvate kinase: pyk.
Xanthosine 5'-phosphate <=> Xanthosine. Xanthosine 5'-phosphate + H2O <=> Xanthosine + Orthophosphate (R02719, EC 3.1.3.5). Catalysed by 5'/3'-nucleotidase: surE; 5'-nucleotidase / UDP-sugar diphosphatase: EH233_03620.
GTP <=> dGTP. dGTP + Thioredoxin disulfide + H2O <=> GTP + Thioredoxin (R02020, EC 1.17.4.2). Catalysed by ribonucleotide reductase, class II: nrdJ (EH233_08600).
dGTP <=> dGMP. dGTP + H2O <=> dGMP + Diphosphate (R01855, EC 3.6.1.-). Catalysed by XTP/dITP diphosphohydrolase: rdgB (EH233_27985).
Deoxyguanosine <=> dGMP. dGMP + H2O <=> Deoxyguanosine + Orthophosphate (R01968, EC 3.1.3.5). Catalysed by 5'/3'-nucleotidase: surE; 5'-nucleotidase / UDP-sugar diphosphatase: EH233_03620.
Tetrahydrofolate <=> 10-Formyltetrahydrofolate. 10-Formyltetrahydrofolate + H2O <=> Formate + Tetrahydrofolate (R00944, EC 3.5.1.10). Catalysed by formyltetrahydrofolate deformylase: purU (EH233_01270).
